Fatty acid elongation in Levilactobacillus senmaizukei DSM 21775 = NBRC 103853
Subsystem of Lactobacillus senmaizukei DSM 21775 = NBRC 103853 (Tjmoutinho/Lactobacillus), a genome-scale metabolic model of Levilactobacillus senmaizukei DSM 21775 = NBRC 103853. It holds 13 reactions and 2 genes.
The model file names no subsystems; reactions are grouped by the subsystem or pathway that their identifiers have in BiGG, VMH, KEGG or MetaCyc, so a group may be only a fragment of its pathway.

- NAD + (S)-3-Hydroxyhexadecanoyl-CoA ⇌ NADH + H+ + 3-Oxopalmitoyl-CoA in the cytosol. (S)-3-Hydroxyhexadecanoyl-CoA:NAD+ oxidoreductase (EC 1.1.1.211, 1.1.1.35), encoded by 1423803_._4_._peg_._115 or 1423803_._4_._peg_._115.
- Acetyl-CoA + Myristoyl-CoA ⇌ CoA + 3-Oxopalmitoyl-CoA in the cytosol. myristoyl-CoA:acetylCoA C-myristoyltransferase (EC 2.3.1.155, 2.3.1.16), encoded by 1423803_._4_._peg_._664.
- Acetyl-CoA + Hexanoyl-CoA ⇌ CoA + 3-Oxooctanoyl-CoA in the cytosol. Hexanoyl-CoA:acetyl-CoA C-acyltransferase (EC 2.3.1.16), encoded by 1423803_._4_._peg_._664.
- NAD + (S)-Hydroxyoctanoyl-CoA ⇌ NADH + H+ + 3-Oxooctanoyl-CoA in the cytosol. (S)-Hydroxyoctanoyl-CoA:NAD+ oxidoreductase (EC 1.1.1.211, 1.1.1.35), encoded by 1423803_._4_._peg_._115 or 1423803_._4_._peg_._115.
- NAD + (S)-3-Hydroxytetradecanoyl-CoA ⇌ NADH + H+ + 3-Oxotetradecanoyl-CoA in the cytosol. (S)-3-Hydroxytetradecanoyl-CoA:NAD+ oxidoreductase (EC 1.1.1.211, 1.1.1.35), encoded by 1423803_._4_._peg_._115 or 1423803_._4_._peg_._115.
- Acetyl-CoA + Lauroyl-CoA ⇌ CoA + 3-Oxotetradecanoyl-CoA in the cytosol. Lauroyl-CoA:acetyl-CoA C-acyltransferase (EC 2.3.1.16), encoded by 1423803_._4_._peg_._664.
- NAD + (S)-Hydroxydecanoyl-CoA ⇌ NADH + H+ + 3-Oxodecanoyl-CoA in the cytosol. (S)-Hydroxydecanoyl-CoA:NAD+ oxidoreductase (EC 1.1.1.211, 1.1.1.35), encoded by 1423803_._4_._peg_._115 or 1423803_._4_._peg_._115.
- Acetyl-CoA + Octanoyl-CoA ⇌ CoA + 3-Oxodecanoyl-CoA in the cytosol. Octanoyl-CoA:acetyl-CoA C-acyltransferase (EC 2.3.1.16), encoded by 1423803_._4_._peg_._664.
- Acetyl-CoA + Decanoyl-CoA ⇌ CoA + 3-Oxododecanoyl-CoA in the cytosol. Decanoyl-CoA:acetyl-CoA C-acyltransferase (EC 2.3.1.16), encoded by 1423803_._4_._peg_._664.
- NAD + (S)-3-Hydroxydodecanoyl-CoA ⇌ NADH + H+ + 3-Oxododecanoyl-CoA in the cytosol. (S)-3-Hydroxydodecanoyl-CoA:NAD+ oxidoreductase (EC 1.1.1.211, 1.1.1.35), encoded by 1423803_._4_._peg_._115 or 1423803_._4_._peg_._115.
- NAD + (S)-3-Hydroxyacyl-CoA ⇌ NADH + H+ + 3-Oxoacyl-CoA in the cytosol. (3S)-3-Hydroxyacyl-CoA:NAD+ oxidoreductase (EC 1.1.1.-, 1.1.1.211, 1.1.1.35), encoded by 1423803_._4_._peg_._115.
- NAD + (S)-Hydroxyhexanoyl-CoA ⇌ NADH + H+ + 3-Oxohexanoyl-CoA in the cytosol. (S)-Hydroxyhexanoyl-CoA:NAD+ oxidoreductase (EC 1.1.1.211, 1.1.1.35), encoded by 1423803_._4_._peg_._115 or 1423803_._4_._peg_._115.
- Acetyl-CoA + Butyryl-CoA ⇌ CoA + 3-Oxohexanoyl-CoA in the cytosol. butanoyl-CoA:acetyl-CoA C-butanoyltransferase (EC 2.3.1.16, 2.3.1.9), encoded by 1423803_._4_._peg_._664 or 1423803_._4_._peg_._664.